One subsystem of Gut microbiome atlas model msp_1639, a genome-scale metabolic model of Desulfovibrio sp. An276 (metagenomic species pangenome msp_1639): 4 reactions.
The model file names no subsystems; reactions are grouped by the subsystem or pathway that their identifiers have in BiGG, VMH, KEGG or MetaCyc, so a group may be only a fragment of its pathway.

reaction | equation | compartment | EC | gene rule | PMID
3'-Phospho-5'-adenylyl sulfate 3'(2')-phosphohydrolase | H2O + 3-phosphoadenylylsulfate → Phosphate + H+ + APS | cytosol | 3.1.3.7 | - | -
AMP,sulfite:(FAD) oxidoreductase | APS + FADH2 → FAD + AMP + Sulfite | cytosol | 1.8.99.2 | - | -
hydrogen-sulfide:NADP+ oxidoreductase | 3 NADPH + 4 H+ + Sulfite → 3 H2O + 3 NADP + H2S | cytosol | 1.8.1.2, 1.8.2.2 | - | -
Sulfur:oxygen oxidoreductase | H2O + O2 + S → H+ + Sulfite | cytosol | 1.13.11.18 | - | -

Subsystem: Sulfur metabolism